Path2Models BMID000000142680: Biosynthesis of unsaturated fatty acids
Organism: Candidatus Kinetoplastibacterium blastocrithidii TCC012E
6 reactions and 5 genes.
The model assigns no subsystems; reactions are grouped by the KEGG pathway of their KEGG reaction, so a group may be only a fragment of its pathway. Arrows are two-way because the pipeline did not curate directions.

1. R07765 (MNXR1839_i), EC 1.3.1.93
   H(+) + NADH(2-) + (2E)-Octadecenoyl-[acp] <=> Octadecanoyl-[acyl-carrier protein] + NAD(+)  (intracellular)
   Genes: BCUE_0019
   KEGG R07765

2. R07764 (MNXR148_i), EC 4.2.1.134
   H2O + (2E)-Octadecenoyl-[acp] <=> 3-Hydroxyoctadecanoyl-[acp]  (intracellular)
   Genes: BCUE_0567
   KEGG R07764

3. R07763 (MNXR192_i), EC 1.1.1.100
   H(+) + 3-Oxostearoyl-[acp] + NADPH <=> 3-Hydroxyoctadecanoyl-[acp] + NADP(+)  (intracellular)
   Genes: BCUE_0729
   KEGG R07763

4. R07759 (MNXR60504_i), EC 1.1.1.-, 1.1.1.211, 1.1.1.330
   H(+) + 3-oxooctadecanoyl-CoA(4-) + NADPH <=> 3-hydroxyoctadecanoyl-CoA(4-) + NADP(+)  (intracellular)
   Genes: BCUE_0729
   KEGG R07759

5. R07762 (MNXR36453_i), EC 2.3.1.179, 2.3.1.199, 2.3.1.41
   CO(2) + 3-Oxostearoyl-[acp] + holo-[acyl-carrier protein] <=> carboxyacetyl-[acyl-carrier protein] + palmitoyl-[acyl-carrier protein]  (intracellular)
   Genes: BCUE_0726
   KEGG R07762

6. Palmitoyl-CoA hydrolase (MNXR1988_i), EC 3.1.2.2, 3.1.2.22
   H2O + palmitoyl-CoA <=> H(+) + palmitate + CoA  (intracellular)
   Genes: BCUE_0332
   KEGG R01274

Genes: BCUE_0019, BCUE_0567, BCUE_0726, BCUE_0729, BCUE_0332